Entner-Doudoroff shunt in an organism or community that the file does not name
Subsystem of filtered-Reactions.tbl (DriesClose/Validation-PaRMMoSaHN), a genome-scale metabolic model of an organism or community that the file does not name. It holds 5 reactions and 2 genes.

1. 6-Phospho-D-gluconate hydro-lyase(2-dehydro-3-deoxy-6-phospho-D-gluconate-forming), EC 4.2.1.12
   6-Phospho-D-gluconate => H2O + 2-Keto-3-deoxy-6-phosphogluconate  (cytosol)
   Genes: EABAIN_06470

2. 2-dehydro-3-deoxy-D-gluconate-6-phosphate D-glyceraldehyde-3-phosphate-lyase, EC 4.1.2.55, 4.1.2.14
   2-Keto-3-deoxy-6-phosphogluconate <=> Pyruvate + Glyceraldehyde3-phosphate  (cytosol)

3. 2-dehydro-3-deoxy-D-galactonate-6-phosphate D-glyceraldehyde-3-phosphate-lyase (pyruvate-forming), EC 4.1.2.55, 4.1.2.14
   2-Dehydro-3-deoxy-D-galactonate 6-phosphate <=> Pyruvate + Glyceraldehyde3-phosphate  (cytosol)

4. D-4-Hydroxy-2-oxoglutarate glyoxylate-lyase, EC 4.1.2.55, 4.1.2.14
   (2R)-2-hydroxy-4-oxopentanedioate <=> Pyruvate + Glyoxalate  (cytosol)
   Genes: EABAIN_03340

5. 6-Phospho-D-gluconate hydro-lyase(2-dehydro-3-deoxy-6-phospho-D-gluconate-forming), EC 4.2.1.12
   6-Phospho-D-gluconate => H2O + 2-Dehydro-3-deoxy-D-galactonate 6-phosphate  (cytosol)
   Genes: EABAIN_06470